One subsystem of Flavobacterium_sp_S21_bc17_testmultiplegenomes (TheMEMOLab/SalmonMicrobialGenomeAtlas_SMGA), a genome-scale metabolic model of an organism or community that the file does not name: 21 reactions and 28 genes.
The model file names no subsystems; reactions are grouped by the subsystem or pathway that their identifiers have in BiGG, VMH, KEGG or MetaCyc, so a group may be only a fragment of its pathway.

reaction | equation | compartment | EC | gene rule | PMID
Acetyl CoA glycine C acetyltransferase | Acetyl-CoA + Glycine → CoA + L-2-Amino-3-oxobutanoate | cytosol | 2.3.1.29 | Flavobacterium_sp._S21_bc17__testmultiplegenomes.RAST.CDS.2730 or Flavobacterium_sp._S21_bc17__testmultiplegenomes.RAST.CDS.3506 | -
ATP L aspartate 4 phosphotransferase | ATP + L-Aspartate ⇌ ADP + 4-Phospho-L-aspartate | cytosol | 2.7.2.4 | Flavobacterium_sp._S21_bc17__testmultiplegenomes.RAST.CDS.261 or Flavobacterium_sp._S21_bc17__testmultiplegenomes.RAST.CDS.2217 or Flavobacterium_sp._S21_bc17__testmultiplegenomes.RAST.CDS.3395 | -
L Aspartate 4 semialdehyde NADP plus oxidoreductase phosphorylating | H+ + NADPH + 4-Phospho-L-aspartate → Phosphate + NADP+ + L-Aspartate 4-semialdehyde | cytosol | 1.2.1.11 | Flavobacterium_sp._S21_bc17__testmultiplegenomes.RAST.CDS.60 | -
L Homoserine NAD plus oxidoreductase | NAD+ + L-Homoserine ⇌ H+ + NADH + L-Aspartate 4-semialdehyde | cytosol | 1.1.1.3 | Flavobacterium_sp._S21_bc17__testmultiplegenomes.RAST.CDS.2217 or Flavobacterium_sp._S21_bc17__testmultiplegenomes.RAST.CDS.261 | -
L homoserine NADP plus oxidoreductase | NADP+ + L-Homoserine ⇌ H+ + NADPH + L-Aspartate 4-semialdehyde | cytosol | 1.1.1.3 | Flavobacterium_sp._S21_bc17__testmultiplegenomes.RAST.CDS.2217 or Flavobacterium_sp._S21_bc17__testmultiplegenomes.RAST.CDS.261 | -
O phospho L serine phosphohydrolase | H2O + O-Phospho-L-serine → Phosphate + L-Serine | cytosol | 3.1.3.3 | Flavobacterium_sp._S21_bc17__testmultiplegenomes.RAST.CDS.3205 | -
L serine ammonia lyase | L-Serine → Pyruvate + Ammonium | cytosol | 4.2.1.13, 4.3.1.17, 4.3.1.19 | Flavobacterium_sp._S21_bc17__testmultiplegenomes.RAST.CDS.1441 and Flavobacterium_sp._S21_bc17__testmultiplegenomes.RAST.CDS.1441 | -
5 10 Methylenetetrahydrofolate glycine hydroxymethyltransferase | H2O + Glycine + 5,10-Methylenetetrahydrofolate ⇌ L-Serine + 5,6,7,8-Tetrahydrofolate | cytosol | 2.1.2.1 | Flavobacterium_sp._S21_bc17__testmultiplegenomes.RAST.CDS.1223 | -
L serine hydro lyase adding 1 C indol 3 ylglycerol 3 phosphate L tryptophan and glyceraldehyde 3 phosphate forming | L-Serine + C'-(3-Indolyl)-glycerol 3-phosphate → H2O + L-Tryptophan + Glyceraldehyde 3-phosphate | cytosol | 4.2.1.20 | Flavobacterium_sp._S21_bc17__testmultiplegenomes.RAST.CDS.2391 and Flavobacterium_sp._S21_bc17__testmultiplegenomes.RAST.CDS.2393 | -
L serine hydro lyase adding homocysteine L cystathionine forming | L-Homocysteine + L-Serine ⇌ H2O + L-Cystathionine | cytosol | 4.2.1.22 | Flavobacterium_sp._S21_bc17__testmultiplegenomes.RAST.CDS.2984 or Flavobacterium_sp._S21_bc17__testmultiplegenomes.RAST.CDS.2523 | -
L cystathionine cysteine lyase deaminating 2 oxobutanoate forming | H2O + L-Cystathionine → Ammonium + L-Cysteine + 2-Oxobutanoate | cytosol | 4.4.1.1 | Flavobacterium_sp._S21_bc17__testmultiplegenomes.RAST.CDS.3568 | -
S aminomethyldihydrolipoylprotein 6S tetrahydrofolate aminomethyltransferase ammonia forming | 5,6,7,8-Tetrahydrofolate + S Aminomethyldihydrolipoylprotein → Ammonium + 5,10-Methylenetetrahydrofolate + Dihydrolipolprotein | cytosol | 2.1.2.10 | Flavobacterium_sp._S21_bc17__testmultiplegenomes.RAST.CDS.3278 and Flavobacterium_sp._S21_bc17__testmultiplegenomes.RAST.CDS.2517 | -
dihydrolipoylprotein NAD plus oxidoreductase | NAD+ + Dihydrolipolprotein ⇌ H+ + NADH + Lipoylprotein | cytosol | 1.8.1.4 | Flavobacterium_sp._S21_bc17__testmultiplegenomes.RAST.CDS.2259 or Flavobacterium_sp._S21_bc17__testmultiplegenomes.RAST.CDS.2687 | -
glycine lipoylprotein oxidoreductase decarboxylating and acceptor aminomethylating | H+ + Glycine + Lipoylprotein → CO2 + S Aminomethyldihydrolipoylprotein | cytosol | 1.4.4.2 | Flavobacterium_sp._S21_bc17__testmultiplegenomes.RAST.CDS.355 | -
succinyl CoA glycine C succinyltransferase decarboxylating | H+ + Glycine + Succinyl-CoA → CO2 + 5-Amino-4-oxopentanoate + CoA | cytosol | 2.3.1.37 | unknown gene | -
3 Phospho D glycerate NAD plus 2 oxidoreductase | NAD+ + 3-Phospho-D-glycerate ⇌ H+ + NADH + 3-Phosphohydroxypyruvate | cytosol | 1.1.1.95 | Flavobacterium_sp._S21_bc17__testmultiplegenomes.RAST.CDS.3902 or Flavobacterium_sp._S21_bc17__testmultiplegenomes.RAST.CDS.2648 | -
3 Phosphoserine 2 oxoglutarate aminotransferase | 2-Oxoglutarate + O-Phospho-L-serine ⇌ L-Glutamate + 3-Phosphohydroxypyruvate | cytosol | 2.6.1.52 | Flavobacterium_sp._S21_bc17__testmultiplegenomes.RAST.CDS.2647 | -
ATP L homoserine O phosphotransferase | ATP + L-Homoserine → H+ + ADP + O-Phospho-L-homoserine | cytosol | 2.7.1.39 | Flavobacterium_sp._S21_bc17__testmultiplegenomes.RAST.CDS.2218 or Flavobacterium_sp._S21_bc17__testmultiplegenomes.RAST.CDS.3218 | -
O phospho L homoserine phosphate lyase adding waterL threonine forming | H2O + O-Phospho-L-homoserine → Phosphate + L-Threonine | cytosol | 4.2.3.1, 4.2.99.2 | Flavobacterium_sp._S21_bc17__testmultiplegenomes.RAST.CDS.2219 | -
aminoacetone oxygen oxidoreductasedeaminating | H2O + O2 + Aminoacetone → Hydrogen peroxide + Ammonium + Methylglyoxal | cytosol | 1.4.3.21, 1.4.3.4 | Flavobacterium_sp._S21_bc17__testmultiplegenomes.RAST.CDS.3368 | -
R08557 | NAD+ + Choline ⇌ H+ + NADH + Betaine aldehyde | cytosol | 1.1.1.1 | Flavobacterium_sp._S21_bc17__testmultiplegenomes.RAST.CDS.1758 or Flavobacterium_sp._S21_bc17__testmultiplegenomes.RAST.CDS.2632 | -

Genes: Flavobacterium_sp._S21_bc17__testmultiplegenomes.RAST.CDS.1441, Flavobacterium_sp._S21_bc17__testmultiplegenomes.RAST.CDS.2730, Flavobacterium_sp._S21_bc17__testmultiplegenomes.RAST.CDS.3506, Flavobacterium_sp._S21_bc17__testmultiplegenomes.RAST.CDS.261, Flavobacterium_sp._S21_bc17__testmultiplegenomes.RAST.CDS.2217, Flavobacterium_sp._S21_bc17__testmultiplegenomes.RAST.CDS.3395, Flavobacterium_sp._S21_bc17__testmultiplegenomes.RAST.CDS.3205, Flavobacterium_sp._S21_bc17__testmultiplegenomes.RAST.CDS.1223, Flavobacterium_sp._S21_bc17__testmultiplegenomes.RAST.CDS.3568, Flavobacterium_sp._S21_bc17__testmultiplegenomes.RAST.CDS.2219, Flavobacterium_sp._S21_bc17__testmultiplegenomes.RAST.CDS.3902, Flavobacterium_sp._S21_bc17__testmultiplegenomes.RAST.CDS.2648, Flavobacterium_sp._S21_bc17__testmultiplegenomes.RAST.CDS.2218, Flavobacterium_sp._S21_bc17__testmultiplegenomes.RAST.CDS.3218, Flavobacterium_sp._S21_bc17__testmultiplegenomes.RAST.CDS.60, Flavobacterium_sp._S21_bc17__testmultiplegenomes.RAST.CDS.3368, Flavobacterium_sp._S21_bc17__testmultiplegenomes.RAST.CDS.2391, Flavobacterium_sp._S21_bc17__testmultiplegenomes.RAST.CDS.2393, Flavobacterium_sp._S21_bc17__testmultiplegenomes.RAST.CDS.2647, Flavobacterium_sp._S21_bc17__testmultiplegenomes.RAST.CDS.355, Flavobacterium_sp._S21_bc17__testmultiplegenomes.RAST.CDS.2259, Flavobacterium_sp._S21_bc17__testmultiplegenomes.RAST.CDS.2687, Flavobacterium_sp._S21_bc17__testmultiplegenomes.RAST.CDS.3278, Flavobacterium_sp._S21_bc17__testmultiplegenomes.RAST.CDS.2517, Flavobacterium_sp._S21_bc17__testmultiplegenomes.RAST.CDS.1758, Flavobacterium_sp._S21_bc17__testmultiplegenomes.RAST.CDS.2632, Flavobacterium_sp._S21_bc17__testmultiplegenomes.RAST.CDS.2984, Flavobacterium_sp._S21_bc17__testmultiplegenomes.RAST.CDS.2523

Subsystem: Glycine, serine and threonine metabolism